Inositol phosphate metabolism in Clostridioides difficile R20291
Subsystem of Clostridium_difficile_R20291_SEED_model (csbl/Jenior_CdifficileGENRE_2021), a genome-scale metabolic model of Clostridioides difficile R20291. It holds 3 reactions and 4 genes.
The model file names no subsystems; reactions are grouped by the subsystem or pathway that their identifiers have in BiGG, VMH, KEGG or MetaCyc, so a group may be only a fragment of its pathway.

1. ATP:1D-myo-inositol-1,3,4,6-tetrakisphosphate 5-phosphotransferase (rxn02489_c0), EC 2.7.1.140
   ATP + Inositol 1,3,4,6-tetrakisphosphate <-> ADP + Inositol 1,3,4,5,6-pentakisphosphate  (cytosol_0)
   Genes: 645463.3.peg.3472

2. myo inositol hexakisphosphate 4 phosphohydrolase (rxn02418_c0), EC 3.1.3.26, 3.1.3.62
   H2O + Phytate <-> Phosphate + H+ + Inositol 1,2,3,5,6-pentakisphosphate  (cytosol_0)
   Genes: 645463.3.peg.898 or 645463.3.peg.334

3. 3D 3 54 Trihydroxycyclohexane 1 2 dione acylhydrolase decyclizing (rxn12147_c0), EC 3.7.1.-, 3.7.1.22
   H2O + DKDI -> H+ + 5-Deoxy glucuronic acid  (cytosol_0)
   Genes: 645463.3.peg.3444

Genes: 645463.3.peg.3472, 645463.3.peg.898, 645463.3.peg.334, 645463.3.peg.3444